AGORA2 Lactobacillus rhamnosus ATCC 21052: Cholesterol metabolism
Organism: Lactobacillus rhamnosus ATCC 21052
4 reactions and 5 genes.
Reactions are grouped by the subsystem they have in other AGORA2 strains.

1. Dimethylallyltranstransferase (DMATT), EC 2.5.1.1
   Dimethylallyl diphosphate + Isopentenyl diphosphate => Geranyl diphosphate + Diphosphate  (cytoplasm)
   Genes: unknown gene and HMPREF0541_RS06685 and unknown genes

2. Geranyltranstransferase (GRTT), EC 2.5.1.10
   Geranyl diphosphate + Isopentenyl diphosphate => Farnesyl diphosphate + Diphosphate  (cytoplasm)
   Genes: unknown genes and HMPREF0541_RS06685 and unknown gene) or HMPREF0541_RS06685

3. Farnesyltranstransferase (FRTT), EC 2.5.1.29
   Farnesyl diphosphate + Isopentenyl diphosphate => 2-trans,6-trans,10-trans-geranylgeranyl diphosphate(3-) + Diphosphate  (cytoplasm)
   Genes: HMPREF0541_RS01510 or HMPREF0541_RS00280 or HMPREF0541_RS00285

4. Farnesyltranstransferase (Trans, Trans, Cis-Geranylgeranyl Diphosphate-Generating) (FT), EC 2.5.1.-
   Farnesyl diphosphate + Isopentenyl diphosphate => Diphosphate + trans,trans,cis-Geranylgeranyl diphosphate  (cytoplasm)
   Genes: HMPREF0541_RS06425

Genes: HMPREF0541_RS06685, HMPREF0541_RS01510, HMPREF0541_RS00280, HMPREF0541_RS00285, HMPREF0541_RS06425